Pathway: Biosynthesis of nucleotide sugars - Lates calcarifer (barramundi perch)
KEGG pathway lcf01250
Organism: Lates calcarifer (barramundi perch) (Eukaryotes > Animals > Fishes > other Teleostei)
The steps and any description are KEGG's general ones. This genome's genes are matched to them by orthology.
Class: Pathway map

[CMP-Neu5Ac/Neu5Gc biosynthesis, animals, UDP-GlcNAc => CMP-Neu5Ac => CMP-Neu5Gc (module M00955, complete in this genome)]
(1) UDP-N-acetyl-alpha-D-glucosamine => N-Acetyl-D-mannosamine. UDP-N-acetyl-alpha-D-glucosamine + H2O <=> N-Acetyl-D-mannosamine + UDP (R00414, EC 3.2.1.183). Catalysed by bifunctional UDP-N-acetylglucosamine 2-epimerase / N-acetylmannosamine kinase: gne (108885364).
(2) N-Acetyl-D-mannosamine => N-Acetyl-D-mannosamine 6-phosphate. ATP + N-Acetyl-D-mannosamine <=> ADP + N-Acetyl-D-mannosamine 6-phosphate (R02705, EC 2.7.1.60). Catalysed by bifunctional UDP-N-acetylglucosamine 2-epimerase / N-acetylmannosamine kinase: gne.
(3) N-Acetyl-D-mannosamine 6-phosphate => N-Acetylneuraminate 9-phosphate. N-Acetylneuraminate 9-phosphate + Orthophosphate <=> N-Acetyl-D-mannosamine 6-phosphate + Phosphoenolpyruvate + H2O (R04435, EC 2.5.1.56, 2.5.1.57). Catalysed by sialic acid synthase: 108885367, 108885368.
(4) N-Acetylneuraminate 9-phosphate => N-Acetylneuraminate. N-Acetylneuraminate 9-phosphate + H2O <=> N-Acetylneuraminate + Orthophosphate (R01805, EC 3.1.3.29). Catalysed by N-acylneuraminate-9-phosphatase: nanp (108886283).
(5) N-Acetylneuraminate <=> CMP-N-acetylneuraminate. CTP + N-Acetylneuraminate <=> Diphosphate + CMP-N-acetylneuraminate (R01117, EC 2.7.7.43). Catalysed by N-acylneuraminate/3-deoxy-D-glycero-D-galacto-nononate cytidylyltransferase: cmasa (108891965).
(6) CMP-N-acetylneuraminate <=> CMP-N-glycoloylneuraminate. Reaction R01115. No gene is listed for this step.

[UDP-GlcNAc biosynthesis, eukaryotes, Fru-6P => UDP-GlcNAc (module M00892, complete in this genome)]
(1) D-Fructose 6-phosphate => D-Glucosamine 6-phosphate. L-Glutamine + D-Fructose 6-phosphate <=> L-Glutamate + D-Glucosamine 6-phosphate (R00768, EC 2.6.1.16). Catalysed by glutamine---fructose-6-phosphate transaminase (isomerizing): 108878362, gfpt2 (108899230).
(2) D-Glucosamine 6-phosphate => N-Acetyl-D-glucosamine 6-phosphate. Acetyl-CoA + D-Glucosamine 6-phosphate <=> CoA + N-Acetyl-D-glucosamine 6-phosphate (R02058, EC 2.3.1.4). Catalysed by glucosamine-phosphate N-acetyltransferase: gnpnat1 (108877036).
(3) N-Acetyl-D-glucosamine 6-phosphate <=> N-Acetyl-alpha-D-glucosamine 1-phosphate (R08193, EC 5.4.2.3). Catalysed by phosphoacetylglucosamine mutase: pgm3 (108896786).
(4) N-Acetyl-alpha-D-glucosamine 1-phosphate => UDP-N-acetyl-alpha-D-glucosamine. UTP + N-Acetyl-alpha-D-glucosamine 1-phosphate <=> Diphosphate + UDP-N-acetyl-alpha-D-glucosamine (R00416, EC 2.7.7.23). Catalysed by UDP-N-acetylglucosamine/UDP-N-acetylgalactosamine diphosphorylase: uap1 (108879044), 108894376, uap1l1 (108900752).

[UDP-Glc biosynthesis, Glc => UDP-Glc (module M00549, complete in this genome)]
(1) alpha-D-Glucose => alpha-D-Glucose 6-phosphate. ATP + alpha-D-Glucose <=> ADP + alpha-D-Glucose 6-phosphate (R01786, EC 2.7.1.1, 2.7.1.2). Catalysed by hexokinase: 108876950, 108876951, hk2 (108878545), 108880812, 108896045; glucokinase: gck (108881204).
(2) alpha-D-Glucose 6-phosphate => D-Glucose 1-phosphate. D-Glucose 1-phosphate <=> alpha-D-Glucose 6-phosphate (R00959, EC 5.4.2.2). Catalysed by phosphoglucomutase: 108883822, pgm1 (108897106); phosphoglucomutase / phosphopentomutase: pgm2 (108896551).
(3) D-Glucose 1-phosphate => UDP-glucose. UTP + D-Glucose 1-phosphate <=> Diphosphate + UDP-glucose (R00289, EC 2.7.7.9). Catalysed by UTP--glucose-1-phosphate uridylyltransferase: ugp2b (108873225), 108877094, 108882539.

[GDP-Man biosynthesis, Man => GDP-Man (module M01015, complete in this genome)]
(1) D-Mannose => D-Mannose 6-phosphate. ATP + D-Mannose <=> ADP + D-Mannose 6-phosphate (R01326, EC 2.7.1.1). Catalysed by hexokinase: 108876950, 108876951, hk2, 108880812, 108896045.
(2) D-Mannose 6-phosphate <=> D-Mannose 1-phosphate (R01818, EC 5.4.2.8). Catalysed by phosphomannomutase: pmm1 (108877590), pmm2 (108900108).
(3) D-Mannose 1-phosphate => GDP-mannose. GTP + D-Mannose 1-phosphate <=> Diphosphate + GDP-mannose (R00885, EC 2.7.7.13). Catalysed by mannose-1-phosphate guanylyltransferase: gmppb (108874796), gmppaa (108886897).

[UDP-Gal biosynthesis, Gal => UDP-Gal (module M00554, complete in this genome)]
(1) alpha-D-Galactose => alpha-D-Galactose 1-phosphate. ATP + alpha-D-Galactose <=> ADP + alpha-D-Galactose 1-phosphate (R01092, EC 2.7.1.6). Catalysed by galactokinase: galk1 (108876805).
(2) alpha-D-Galactose 1-phosphate => UDP-alpha-D-galactose. UDP-glucose + alpha-D-Galactose 1-phosphate <=> D-Glucose 1-phosphate + UDP-alpha-D-galactose (R00955, EC 2.7.7.12). Catalysed by UDPglucose--hexose-1-phosphate uridylyltransferase: galt (108880304).

[GDP-L-Fuc biosynthesis, GDP-Man => GDP-L-Fuc (module M01016, complete in this genome)]
(1) GDP-mannose => GDP-4-dehydro-6-deoxy-D-mannose. GDP-mannose <=> GDP-4-dehydro-6-deoxy-D-mannose + H2O (R00888, EC 4.2.1.47). Catalysed by GDPmannose 4,6-dehydratase: gmds (108879588).
(2) GDP-4-dehydro-6-deoxy-D-mannose => GDP-L-fucose. GDP-L-fucose + NADP+ <=> GDP-4-dehydro-6-deoxy-D-mannose + NADPH + H+ (R05692, EC 1.1.1.271). Catalysed by GDP-L-fucose synthase: 108879579, 108880705.

[GDP-L-Fuc biosynthesis, L-Fuc => GDP-L-Fuc (module M01001, complete in this genome)]
(1) L-Fucose => L-Fucose 1-phosphate. ATP + L-Fucose <=> ADP + L-Fucose 1-phosphate (R03161, EC 2.7.1.52). Catalysed by fucokinase: fcsk (108893719).
(2) L-Fucose 1-phosphate => GDP-L-fucose. GTP + L-Fucose 1-phosphate <=> Diphosphate + GDP-L-fucose (R01951, EC 2.7.7.30). Catalysed by fucose-1-phosphate guanylyltransferase: fpgt (108877374).

[UDP-Xyl/L-Ara biosynthesis, UDP-Glc => UDP-Xyl => UDP-L-Ala (module M00997, partly present)]
(1) UDP-glucose => UDP-glucuronate. UDP-glucose + H2O + 2 NAD+ <=> UDP-glucuronate + 2 NADH + 2 H+ (R00286, EC 1.1.1.22). Catalysed by UDPglucose 6-dehydrogenase: ugdh (108896584).
(2) UDP-glucuronate => UDP-D-xylose. UDP-glucuronate <=> UDP-D-xylose + CO2 (R01384, EC 4.1.1.35). Catalysed by UDP-glucuronate decarboxylase: uxs1 (108901085).
(3) UDP-D-xylose <=> UDP-L-arabinose. Reaction R01473. No gene is listed for this step.

[UDP-GlcA biosynthesis, myo-inositol => GlcA => UDP-GlcA (module M00994, partly present)]
(1) myo-Inositol => D-Glucuronate. myo-Inositol + Oxygen <=> D-Glucuronate + H2O (R01184, EC 1.13.99.1). Catalysed by inositol oxygenase: miox (108875174).
(2) D-Glucuronate => D-Glucuronate 1-phosphate. ATP + D-Glucuronate <=> ADP + D-Glucuronate 1-phosphate (R01476, EC 2.7.1.43). Catalysed by glucuronokinase: gkup (108894561).
(3) D-Glucuronate 1-phosphate => UDP-glucuronate. Reaction R01381. No gene is listed for this step.

[Further reactions]
* dTDP-glucose => dTDP-4-oxo-6-deoxy-D-glucose. dTDP-glucose <=> dTDP-4-oxo-6-deoxy-D-glucose + H2O (R06513, EC 4.2.1.46). Catalysed by dTDP-glucose 4,6-dehydratase: 108892848.
* D-Fructose 6-phosphate <=> D-Mannose 6-phosphate. D-Mannose 6-phosphate <=> D-Fructose 6-phosphate (R00772, EC 5.3.1.8). Catalysed by mannose-6-phosphate isomerase: mpi (108883011).
* N-Acetyl-alpha-D-galactosamine 1-phosphate => UDP-N-acetyl-D-galactosamine. UTP + N-Acetyl-alpha-D-galactosamine 1-phosphate <=> Diphosphate + UDP-N-acetyl-D-galactosamine (R10183, EC 2.7.7.83). Catalysed by UDP-N-acetylglucosamine/UDP-N-acetylgalactosamine diphosphorylase: uap1, 108894376, uap1l1.
* D-Mannose 6-phosphate => 3-Deoxy-D-glycero-D-galacto-non-2-ulopyranosonate 9-phosphate. Phosphoenolpyruvate + D-Mannose 6-phosphate + H2O <=> 3-Deoxy-D-glycero-D-galacto-non-2-ulopyranosonate 9-phosphate + Orthophosphate (R11439, EC 2.5.1.132). Catalysed by sialic acid synthase: 108885367, 108885368.
* 3-Deoxy-D-glycero-D-galacto-non-2-ulopyranosonate => CMP-3-deoxy-D-glycero-D-galacto-non-2-ulopyranosonate. CTP + 3-Deoxy-D-glycero-D-galacto-non-2-ulopyranosonate <=> Diphosphate + CMP-3-deoxy-D-glycero-D-galacto-non-2-ulopyranosonate (R11441, EC 2.7.7.92). Catalysed by N-acylneuraminate/3-deoxy-D-glycero-D-galacto-nononate cytidylyltransferase: cmasa.
* N-Acetyl-D-glucosamine => N-Acetyl-D-glucosamine 6-phosphate. ATP + N-Acetyl-D-glucosamine <=> ADP + N-Acetyl-D-glucosamine 6-phosphate (R01201, EC 2.7.1.59). Catalysed by N-acetylglucosamine kinase: nagk (108888762).
* UDP-glucose <=> UDP-alpha-D-galactose (R00291, EC 5.1.3.2). Catalysed by UDP-glucose 4-epimerase: gale (108897973).
* alpha-D-Glucose 6-phosphate <=> D-Fructose 6-phosphate (R13199, EC 5.3.1.9). Catalysed by glucose-6-phosphate isomerase: gpib (108877065), gpia (108885229).
* D-Fructose => D-Fructose 6-phosphate. ATP + D-Fructose <=> ADP + D-Fructose 6-phosphate (R00760, EC 2.7.1.1). Catalysed by hexokinase: 108876950, 108876951, hk2, 108880812, 108896045.
* D-Glucosamine => D-Glucosamine 6-phosphate. ATP + D-Glucosamine <=> ADP + D-Glucosamine 6-phosphate (R01961, EC 2.7.1.1). Catalysed by hexokinase: 108876950, 108876951, hk2, 108880812, 108896045.
* N-Acetyl-D-galactosamine => N-Acetyl-alpha-D-galactosamine 1-phosphate. N-Acetyl-D-galactosamine + ATP <=> N-Acetyl-alpha-D-galactosamine 1-phosphate + ADP (R08967, EC 2.7.1.157). Catalysed by N-acetylgalactosamine kinase: galk2 (108876666).

[Modules complete in this genome]
* UDP-Glc biosynthesis, Glc => UDP-Glc (M00549)
* UDP-Gal biosynthesis, Gal => UDP-Gal (M00554)
* UDP-GlcNAc biosynthesis, eukaryotes, Fru-6P => UDP-GlcNAc (M00892)
* CMP-Neu5Ac/Neu5Gc biosynthesis, animals, UDP-GlcNAc => CMP-Neu5Ac => CMP-Neu5Gc (M00955)
* GDP-L-Fuc biosynthesis, GDP-Man => GDP-L-Fuc (M01016)
* UDP-GlcNAc biosynthesis, GlcNAc => UDP-GlcNAc (M01003)
* GDP-Man biosynthesis, Man => GDP-Man (M01015)
* GDP-L-Fuc biosynthesis, L-Fuc => GDP-L-Fuc (M01001)
* GDP-Man biosynthesis, Fru-6P => GDP-Man (M01000)
